Lactobacillus reuteri strain 114g (Tjmoutinho/Lactobacillus): Glycine, serine and threonine metabolism
Organism: Limosilactobacillus reuteri
14 reactions and 17 genes.
The model file names no subsystems; reactions are grouped by the subsystem or pathway that their identifiers have in BiGG, VMH, KEGG or MetaCyc, so a group may be only a fragment of its pathway.

1. ATP:L-aspartate 4-phosphotransferase (rxn00337_c), EC 2.7.2.4
   ATP + L-Aspartate ⇌ ADP + 4-Phospho-L-aspartate  (cytosol)
   Genes: 1598_._326_._peg_._626

2. L-Aspartate-4-semialdehyde:NADP+ oxidoreductase (phosphorylating) (rxn01643_c), EC 1.2.1.11
   NADPH + H+ + 4-Phospho-L-aspartate → NADP + Phosphate + L-Aspartate4-semialdehyde  (cytosol)
   Genes: 1598_._326_._peg_._633 or 1598_._326_._peg_._633

3. L-Homoserine:NAD+ oxidoreductase (rxn01301_c), EC 1.1.1.3
   NAD + L-Homoserine ⇌ NADH + H+ + L-Aspartate4-semialdehyde  (cytosol)
   Genes: 1598_._326_._peg_._234 or 1598_._326_._peg_._234

4. L-Homoserine:NADP+ oxidoreductase (rxn01302_c), EC 1.1.1.3
   NADP + L-Homoserine ⇌ NADPH + H+ + L-Aspartate4-semialdehyde  (cytosol)
   Genes: 1598_._326_._peg_._234 or 1598_._326_._peg_._234

5. ATP:(R)-glycerate 3-phosphotransferase (rxn01102_c), EC 2.7.1.31
   ATP + Glycerate ⇌ ADP + H+ + 3-Phosphoglycerate  (cytosol)
   Genes: 1598_._326_._peg_._634

6. ATP:L-homoserine O-phosphotransferase (rxn01300_c), EC 2.7.1.39
   ATP + L-Homoserine ⇌ ADP + H+ + O-Phospho-L-homoserine  (cytosol)
   Genes: 1598_._326_._peg_._233

7. O-phospho-L-homoserine phosphate-lyase (adding water;L-threonine-forming) (rxn01069_c), EC 4.2.3.1, 4.2.99.2
   H2O + O-Phospho-L-homoserine → Phosphate + L-Threonine  (cytosol)
   Genes: 1598_._326_._peg_._235

8. rxn12191 (rxn12191_c), EC 1.1.1.-, 1.1.1.1
   NADP + Choline ⇌ NADPH + H+ + Betaine aldehyde  (cytosol)
   Genes: 1598_._326_._peg_._1260 or 1598_._326_._peg_._1308 or 1598_._326_._peg_._1952 or 1598_._326_._peg_._494

9. choline dehydrogenase (rxn10770_c), EC 1.1.1.1
   NAD + Choline ⇌ NADH + H+ + Betaine aldehyde  (cytosol)
   Genes: 1598_._326_._peg_._1260 or 1598_._326_._peg_._1308 or 1598_._326_._peg_._1952 or 1598_._326_._peg_._494

10. L-cystathionine cysteine-lyase (deaminating; 2-oxobutanoate-forming) (rxn00742_c), EC 4.4.1.1
   H2O + Cystathionine → NH3 + L-Cysteine + 2-Oxobutyrate  (cytosol)
   Genes: 1598_._326_._peg_._525

11. L-serine hydro-lyase (adding hydrogen sulfide, L-cysteine-forming) (rxn05909_c), EC 4.2.1.22
   L-Serine + H+ + H2S ⇌ H2O + L-Cysteine  (cytosol)
   Genes: 1598_._326_._peg_._1900

12. L-serine ammonia-lyase (rxn00165_c), EC 4.2.1.13, 4.3.1.17, 4.3.1.19
   L-Serine → NH3 + Pyruvate  (cytosol)
   Genes: 1598_._326_._peg_._1035 and 1598_._326_._peg_._1036

13. 5,10-Methylenetetrahydrofolate:glycine hydroxymethyltransferase (rxn00692_c), EC 2.1.2.1
   H2O + Glycine + 5-10-Methylenetetrahydrofolate ⇌ L-Serine + Tetrahydrofolate  (cytosol)
   Genes: 1598_._326_._peg_._553

14. S-aminomethyldihydrolipoylprotein:(6S)-tetrahydrofolate aminomethyltransferase (ammonia-forming) (rxn06600_c), EC 2.1.2.10
   Tetrahydrofolate + S-Aminomethyldihydrolipoylprotein → NH3 + 5-10-Methylenetetrahydrofolate + Dihydrolipolprotein  (cytosol)
   Genes: 1598_._326_._peg_._1680 or 1598_._326_._peg_._223

Genes: 1598_._326_._peg_._1035, 1598_._326_._peg_._1036, 1598_._326_._peg_._626, 1598_._326_._peg_._634, 1598_._326_._peg_._553, 1598_._326_._peg_._234, 1598_._326_._peg_._633, 1598_._326_._peg_._233, 1598_._326_._peg_._1260, 1598_._326_._peg_._1308, 1598_._326_._peg_._1952, 1598_._326_._peg_._494, 1598_._326_._peg_._235, 1598_._326_._peg_._1900, 1598_._326_._peg_._1680, 1598_._326_._peg_._223, 1598_._326_._peg_._525